# Lipoic Acid Metabolism (SMP0383232)

Organism: Escherichia coli (strain ATCC 55124 / KO11)
Category: Metabolite Pathway / Metabolic
Propagated by homology from SMP0000793

## Description
Lipoic acid metabolism starts with caprylic acid being introduced into the cytoplasm, however, no transporter has been identified yet. i) Once caprylic acid is in the cytoplasm, it can react with a holo-acp through an ATP-driven 2-acylglycerophosphoethanolamine acyltransferase/acyl-ACP synthetase resulting in pyrophosphate, AMP, and octanoyl-[acp]. The latter compound can also be obtained from palmitate biosynthesis. ii) Octanoyl-acp then interacts with a lipoyl-carrier protein L-lysine through an octanoyltransferase resulting in a hydrogen ion, a holo-acyl-acp, and an N6-(octanoyl)lysine. iii) N6-(octanoyl)lysine reacts with an S-adenosylmethionine, a sulfurated[sulfur carrier], and a reduced ferredoxin through a lipoate-protein ligase A, resulting in a 5-deoxyadenosine, an L-methionine, an unsulfurated [sulfur carrier], oxidized ferredoxin, and protein N6-(octanoyl)lysine. Caprylic acid can also interact with ATP and a lipoyl-carrier protein-L-lysine through a lipoate-protein ligase A resulting in an AMP, pyrophosphate, hydrogen ion, and protein N6-(octanoyl)lysine. The latter compound reacts with an S-adenosylmethionine, a sulfurated[sulfur carrier] and a reduced ferredoxin through a lipoate-protein ligase A, resulting in a 5-deoxyadenosine, an L-methionine, an unsulfurated [sulfur carrier], oxidized ferredoxin, and a protein N6-(octanoyl)lysine. R-Lipoic acid can be absorbed from the environment, as seen in studies by Morris TW. In this pathway, the lipoyl-protein ligase LplA utilizes pre-existing lipoate that has been imported from outside the cell, and thus catalyzes a salvage pathway. Lipoic acid interacts with ATP and hydrogen ion through a lipoyl-protein ligase A, resulting in a pyrophosphate and a lipoyl-AMP (lipoyl-adenylate). This compound then interacts with a lipoyl-carrier protein-L-lysine through a lipoate-protein ligase A resulting in an AMP, a hydrogen ion, and a protein N6-(lipoyl) lysine. It has been suggested that the conversion of octanoylated-domains into lipoylated ones described in this pathway may be a type of a repair pathway, activated only if the other lipoate biosynthetic pathways are malfunctioning.

## References
PMID 8002607, PMID 8206909, PMID 7610040, PMID 8300626, PMID 9278503, PMID 16738553, PMID 8444795, PMID 8905232